One subsystem of AGORA2 Enterococcus faecalis JH1, a genome-scale metabolic model of Enterococcus faecalis JH1, version 2.01: 6 reactions and 14 genes.

1. S-Alkyl-L-cysteine S-oxide alkyl-sulfenate-lyase
   S-Alkyl-L-cysteine S-oxide <=> 2-aminoacrylic acid + Alkyl sulfenate  (cytosol)
   Genes: EFIG_RS06420 or EFIG_RS10140

2. thiol-containing-reductant:hydroperoxide oxidoreductase
   2 Aryl thiol + Hydroperoxide <=> H2O + alcohol + Oxidized thiol-containing reductant (R-S-S-R)  (cytosol)
   Genes: WP_002385154.1 or WP_002356396.1

3. 2-mercaptoethanesulfonate,acetoacetate:NADP+ oxidoreductase
   Acetoacetate + Coenzyme M + NADP+ <=> CO2 + NADPH + 2-(2-Oxopropylthio)ethanesulfonate  (cytosol)
   Genes: WP_002357780.1

4. S-Methyl-3-phospho-1-thio-D-glycerate phosphohydrolase
   H2O + S-Methyl-3-phospho-1-thio-D-glycerate <=> H+ + S-Methyl-1-thio-D-glycerate + phosphate  (cytosol)
   Genes: EFIG_RS06515

5. Thioredoxin reductase (EC 1.8.1.9)
   H+ + NADPH + Oxidized thioredoxin <=> NADP+ + Reduced thioredoxin  (cytosol)
   Genes: EFIG_RS06435 or WP_002372321.1 or EFIG_RS13625

6. Thiosulfate thiol sulfurtransferase
   2 Reduced glutathione + thiosulfate(2-) <=> Oxidized glutathione + Hydrogen sulfide + Sulfite  (cytosol)
   Genes: EFIG_RS16525 or EFIG_RS18030 or WP_002356958.1 or WP_002356959.1 or WP_002372178.1

Subsystem: Sulfur metabolism